Glyoxylate and dicarboxylate metabolism in Cardinium endosymbiont cEper1 of Encarsia pergandiella
Subsystem of KBase model GCF_000304455.1, a genome-scale metabolic model of Cardinium endosymbiont cEper1 of Encarsia pergandiella. It holds 4 reactions.
The model file names no subsystems; reactions are grouped by the subsystem or pathway that their identifiers have in BiGG, VMH, KEGG or MetaCyc, so a group may be only a fragment of its pathway.

1. hydroxypyruvate carboxy-lyase (glycolaldehyde-forming) (rxn01014_c0), EC 4.1.1.40
   CO2 + Glycolaldehyde -> H+ + Hydroxypyruvate  (cytosol)
   KEGG R01393

2. glycine synthase (rxn00908_c0), EC 1.4.4.2, 1.8.1.4, 2.1.2.10
   NADH + CO2 + NH3 + 5-10-Methylenetetrahydrofolate -> NAD + Glycine + Tetrahydrofolate  (cytosol)
   KEGG R01221

3. (R)-Glycerate:NADP+ oxidoreductase (rxn01281_c0), EC 1.1.1.60
   NADP + Glycerate -> NADPH + H+ + Tartronate semialdehyde  (cytosol)
   KEGG R01747

4. glyoxylate carboxy-lyase (dimerizing; tartronate-semialdehyde-forming) (rxn00010_c0), EC 4.1.1.47
   CO2 + Tartronate semialdehyde -> 2 Glyoxalate + H+  (cytosol)
   KEGG R00013